Vitamin B6 metabolism in Streptococcus thermophilus
Subsystem of . (ModelSEED/MicrobiomeNotebooks), a genome-scale metabolic model of Streptococcus thermophilus. It holds 5 reactions and 5 genes.
The model file names no subsystems; reactions are grouped by the subsystem or pathway that their identifiers have in BiGG, VMH, KEGG or MetaCyc, so a group may be only a fragment of its pathway.

reaction | equation | compartment | EC | gene rule | PMID
rxn00124_c0: ATP:pyridoxal 5'-phosphotransferase | ATP + Pyridoxal → ADP + Pyridoxal phosphate + H+ | cytosol | 2.7.1.35 | KJODLM_07555 or KJODLM_07560 or KJODLM_00840 | -
rxn03446_c0: O-Phospho-4-hydroxy-L-threonine phospho-lyase (adding water) | H2O + 4-(Phosphonooxy)-threonine → Phosphate + 4-Hydroxy-L-threonine | cytosol | 4.2.3.1 | KJODLM_11025 | -
rxn01396_c0: ATP:pyridoxine 5'-phosphotransferase | ATP + Pyridoxol → ADP + H+ + Pyridoxine phosphate | cytosol | 2.7.1.-, 2.7.1.35 | KJODLM_07555 or KJODLM_07560 | -
rxn01807_c0: ATP:pyridoxal 5'-phosphotransferase | ATP + PM → ADP + H+ + Pyridoxamine phosphate | cytosol | 2.7.1.35 | KJODLM_07555 or KJODLM_07560 or KJODLM_00840 | -
rxn03445_c0: O-Phospho-4-hydroxy-L-threonine:2-oxoglutarate aminotransferase | 2-Oxoglutarate + 4-(Phosphonooxy)-threonine ⇌ L-Glutamate + 2-Oxo-3-hydroxy-4-phosphobutanoate | cytosol | 2.6.1.52 | KJODLM_08860 | -

Genes: KJODLM_07555, KJODLM_07560, KJODLM_00840, KJODLM_11025, KJODLM_08860